Fatty acid oxidation in Mycoplasma pneumoniae 309
Subsystem of AGORA2 Mycoplasma pneumoniae 309, a genome-scale metabolic model of Mycoplasma pneumoniae 309, version 2.01. It holds 3 reactions.
Reactions are grouped by the subsystem they have in other AGORA2 strains.

1. Fatty acid oxidation (double bond on odd num. carbon)
   8 CoA + 8 H2O + 8 NAD+ + NADPH + 8 O2 + Octadecenoyl-CoA (n-C18:1CoA) → 9 Acetyl-CoA + 8 Hydrogen peroxide + 7 H+ + 8 NADH + NADP+  (cytoplasm)

2. Acetyl Coenzyme A Carboxylase, EC 6.4.1.2
   Acetyl-CoA + ATP + Bicarbonate → ADP + H+ + Malonyl-CoA + phosphate  (cytoplasm)
   Rhea 11311; KEGG R00742; MetaNetX MNXR95219

3. Malonyl Coenzyme A-Acp Transacylase, EC 2.3.1.85
   acyl carrier protein + Malonyl-CoA ⇌ CoA + Malonyl-[acyl-carrier protein]  (cytoplasm)
   MetaNetX MNXR35619